Transport, Nuclear in Saccharomyces cerevisiae S288C
Subsystem of Results_151012_glucose_0.25_iMM904_NADcorrected_1127_FTHFLm_g_m_n_c (tlawrence3/Tasmanian-Devil), a genome-scale metabolic model of Saccharomyces cerevisiae S288C. It holds 4 reactions.
The model file names no subsystems; reactions are grouped by the subsystem or pathway that their identifiers have in BiGG, VMH, KEGG or MetaCyc, so a group may be only a fragment of its pathway.

reaction | equation | compartment | EC | gene rule | PMID
R_CO2tn: CO2 nuclear transport via diffusion | CO2 [nucleus] ⇌ CO2 [cytosol] | several | - | - | -
R_HCO3tn: Bicarbonate nuclear transport via diffusion | Bicarbonate [cytosol] ⇌ Bicarbonate [nucleus] | several | - | - | -
R_ASPt2n: Aspartate nuclear transport via proton symport | L_Aspartate [cytosol] ⇌ L_Aspartate [nucleus] | several | - | - | -
R_ASPt5n: L aspartate nuclear transport via diffusion | L_Aspartate [nucleus] ⇌ L_Aspartate [cytosol] | several | - | - | -